One subsystem of AGORA 1.03 Clostridium methylpentosum R2, DSM 5476, a genome-scale metabolic model of Clostridium methylpentosum R2, DSM 5476: 15 reactions and 10 genes.

1. L-aspartate oxidase, EC 1.4.3.16, 1.4.3.2
   L-aspartate(1-) + Water + O2 => Hydrogen peroxide + Ammonium + Oxaloacetate  (cytosol)
   Genes: 537013.3.peg.919

2. L-aspartate oxidase, EC 1.5.99
   L-aspartate(1-) + Fumarate => proton + Iminoaspartate + Succinate  (cytosol)

3. quinolinate synthase, EC 2.5.1.72
   Dihydroxyacetone phosphate + Iminoaspartate => 2 Water + hydrogenphosphate + quinolinate(2-)  (cytosol)
   Genes: 537013.3.peg.1424

4. Nicotinate-Nucleotide Diphosphorylase (Carboxylating), EC 2.4.2.19
   2 proton + 5-Phospho-alpha-D-ribose 1-diphosphate + quinolinate(2-) => carbon dioxide + Nicotinate D-ribonucleotide + Diphosphate  (cytosol)
   Genes: 537013.3.peg.920

5. Nicotinate-Nucleotide Adenylyltransferase, EC 2.7.7.1, 2.7.7.18
   ATP + proton + Nicotinate D-ribonucleotide => Deamino-NAD+ + Diphosphate  (cytosol)
   Genes: 537013.3.peg.2048

6. NAD synthase (nh3), EC 6.3.1.5, 6.3.5.1
   ATP + Deamino-NAD+ + Ammonium => AMP + proton + Nicotinamide adenine dinucleotide + Diphosphate  (cytosol)
   Genes: 537013.3.peg.2376

7. NAD Synthase (Glutamine-Hydrolysing), EC 6.3.5.1
   ATP + Deamino-NAD+ + L-glutamine + Water => AMP + L-glutamate(1-) + proton + Nicotinamide adenine dinucleotide + Diphosphate  (cytosol)
   Genes: 537013.3.peg.2376

8. Nicotinate-nucleotide dimethylbenzimidazole phosphoribosyltransferase, EC 2.4.2.21
   5,6-Dimethylbenzimidazole + Nicotinate D-ribonucleotide => N1-(5-Phospho-alpha-D-ribosyl)-5,6-dimethylbenzimidazole + proton + Nicotinate  (cytosol)
   Genes: 537013.3.peg.499

9. NAPRTase, EC 2.4.2.11
   proton + Nicotinate + 5-Phospho-alpha-D-ribose 1-diphosphate => Nicotinate D-ribonucleotide + Diphosphate  (cytosol)
   Genes: 537013.3.peg.1499

10. Nicotinate D-Ribonucleotide Phosphohydrolase, EC 3.1.3.-, 3.1.3.5
   Water + Nicotinate D-ribonucleotide => Nicotinate D-ribonucleoside + hydrogenphosphate  (cytosol)
   Genes: 537013.3.peg.882

11. L-aspartate oxidase, EC 1.4.3.16
   L-aspartate(1-) + O2 => Hydrogen peroxide + proton + Iminoaspartate  (cytosol)
   Genes: 537013.3.peg.919

12. L-aspartate oxidase
   L-aspartate(1-) + FMN => Reduced FMN + proton + Iminoaspartate  (cytosol)
   Genes: 537013.3.peg.919

13. NAD Kinase, EC 2.7.1.23
   ATP + Nicotinamide adenine dinucleotide => ADP + proton + Nicotinamide adenine dinucleotide phosphate  (cytosol)
   Genes: 537013.3.peg.1748

14. NAD kinase (dTTP), EC 2.7.1.23
   dTTP + Nicotinamide adenine dinucleotide => dTDP + proton + Nicotinamide adenine dinucleotide phosphate  (cytosol)
   Genes: 537013.3.peg.1748

15. nicotinamidase, EC 3.5.1.19
   Water + Nicotinamide => Nicotinate + Ammonium  (cytosol)
   Genes: 537013.3.peg.2281

Subsystem: NAD metabolism